Path2Models BMID000000140379: Arachidonic acid metabolism
Organism: Bacillus subtilis (strain BSn5)
3 reactions and 5 genes.
The model assigns no subsystems; reactions are grouped by the KEGG pathway of their KEGG reaction, so a group may be only a fragment of its pathway. Arrows are two-way because the pipeline did not curate directions.

1. Glutathione: 15-HPETE oxidoreductase, EC 1.11.1.9
   15(S)-HPETE(1-) + 2 glutathione <=> glutathione disulfide(2-) + H2O + 15(S)-HETE(1-)  (intracellular)
   Genes: BSn5_01410
   KEGG R07035

2. Glutathione: 5-HPETE oxidoreductase, EC 1.11.1.9
   2 glutathione + 5(S)-HPTE <=> glutathione disulfide(2-) + H2O + 5-hydroxy-6E,8Z,11Z,14Z-icosatetraenoate  (intracellular)
   Genes: BSn5_01410
   KEGG R07034

3. (5-Glutamyl)-peptide:amino-acid 5-glutamyltransferase, EC 2.3.2.2
   H(+) + an L-amino acid + leukotriene C4 <=> 5-L-glutamyl amino acid + leukotriene D4  (intracellular)
   Genes: BSn5_00565 or BSn5_08970 or MetaCyc_GHCY_111_MONOMER or MetaCyc_GHCY_1812_MONOMER
   KEGG R03867

Genes: BSn5_01410, BSn5_00565, BSn5_08970, MetaCyc_GHCY_111_MONOMER, MetaCyc_GHCY_1812_MONOMER